Glycerolipid metabolism in Homo sapiens
Subsystem of model_modified (SysBioChalmers/EnzymeConstrained_humanModels), a genome-scale metabolic model of Homo sapiens. It holds 74 reactions and 39 genes.

1. HMR_0453, EC 1.1.1.1, 1.1.1.2, 1.1.1.21, 1.1.1.72
   glyceraldehyde + H+ + NADPH <-> glycerol + NADP+  (cytosol)
   Genes: AKR1B1 or AKR1A1 or ADH6 or ADH5
   Evidence: PMID 11716357, 6753936, 6815419, 8916913, 9693960

2. HMR_0456, EC 1.2.1.3
   glyceraldehyde + H2O + NAD+ -> glycerate + 2 H+ + NADH  (cytosol)
   Genes: ALDH3A2 or ALDH2 or ALDH1B1 or ALDH9A1 or ALDH7A1
   Evidence: PMID 12705826, 170276, 6189823, 6285247, 8155713

3. HMR_0458, EC 1.1.1.1, 1.1.1.2, 1.1.1.21, 1.1.1.72
   glycerol + NADP+ -> glyceraldehyde + H+ + NADPH  (mitochondria)
   Genes: AKR1B1 or AKR1A1 or ADH6 or ADH5
   Evidence: PMID 11716357, 6753936, 6815419, 8916913, 9693960

4. HMR_0459, EC 1.2.1.3
   glyceraldehyde + H2O + NAD+ -> glycerate + 2 H+ + NADH  (mitochondria)
   Genes: ALDH3A2 or ALDH2 or ALDH1B1 or ALDH9A1 or ALDH7A1
   Evidence: PMID 12705826, 170276, 6189823, 6285247, 8155713

5. HMR_0486, EC 2.3.1.15
   lauroyl-CoA + sn-glycerol-3-phosphate -> 1-acylglycerol-3P-laur + CoA  (cytosol)
   Genes: GPAM or GPAT4
   Evidence: PMID 12573444, 17170135, 17389595

6. HMR_0487, EC 2.3.1.15
   sn-glycerol-3-phosphate + tridecanoyl-CoA -> 1-acylglycerol-3P-tridec + CoA  (cytosol)
   Genes: GPAM or GPAT4
   Evidence: PMID 12573444, 17170135, 17389595

7. HMR_0488, EC 2.3.1.15
   myristoyl-CoA + sn-glycerol-3-phosphate -> 1-acylglycerol-3P-myrist + CoA  (cytosol)
   Genes: GPAM or GPAT4
   Evidence: PMID 12573444, 17170135, 17389595

8. HMR_0489, EC 2.3.1.15
   (9E)-tetradecenoyl-CoA + sn-glycerol-3-phosphate -> 1-acylglycerol-3P-9-tetrade + CoA  (cytosol)
   Genes: GPAM or GPAT4
   Evidence: PMID 12573444, 17170135, 17389595

9. HMR_0490, EC 2.3.1.15
   (7Z)-tetradecenoyl-CoA + 2 H+ + sn-glycerol-3-phosphate -> 1-acylglycerol-3P-7-tetrade + CoA  (cytosol)
   Genes: GPAM or GPAT4
   Evidence: PMID 12573444, 17170135, 17389595

10. HMR_0491, EC 2.3.1.15
   5-tetradecenoyl-CoA + sn-glycerol-3-phosphate -> 1-acylglycerol-3P-5-tetrade + CoA  (cytosol)
   Genes: GPAM or GPAT4
   Evidence: PMID 12573444, 17170135, 17389595

11. HMR_0492, EC 2.3.1.15
   pentadecanoyl-CoA + sn-glycerol-3-phosphate -> 1-acylglycerol-3P-pentade + CoA  (cytosol)
   Genes: GPAM or GPAT4
   Evidence: PMID 12573444, 17170135, 17389595

12. HMR_0493, EC 2.3.1.15
   palmitoyl-CoA + sn-glycerol-3-phosphate -> 1-acylglycerol-3P-palm + CoA  (cytosol)
   Genes: GPAM or GPAT4
   Evidence: PMID 12573444, 17170135, 17389595

13. HMR_0494, EC 2.3.1.15
   palmitoleoyl-CoA + sn-glycerol-3-phosphate -> 1-acylglycerol-3P-palmn + CoA  (cytosol)
   Genes: GPAM or GPAT4
   Evidence: PMID 12573444, 17170135, 17389595

14. HMR_0495, EC 2.3.1.15
   7-hexadecenoyl-CoA + sn-glycerol-3-phosphate -> 1-acylglycerol-3P-7-hexade + CoA  (cytosol)
   Genes: GPAM or GPAT4
   Evidence: PMID 12573444, 17170135, 17389595

15. HMR_0496, EC 2.3.1.15
   heptadecanoyl-CoA + sn-glycerol-3-phosphate -> 1-acylglycerol-3P-heptade + CoA  (cytosol)
   Genes: GPAM or GPAT4
   Evidence: PMID 12573444, 17170135, 17389595

16. HMR_0497, EC 2.3.1.15
   (10Z)-heptadecenoyl-CoA + sn-glycerol-3-phosphate -> 1-acylglycerol-3P-10-heptade + CoA  (cytosol)
   Genes: GPAM or GPAT4
   Evidence: PMID 12573444, 17170135, 17389595

17. HMR_0498, EC 2.3.1.15
   9-heptadecenoyl-CoA + sn-glycerol-3-phosphate -> 1-acylglycerol-3P-9-heptade + CoA  (cytosol)
   Genes: GPAM or GPAT4
   Evidence: PMID 12573444, 17170135, 17389595

18. HMR_0499, EC 2.3.1.15
   sn-glycerol-3-phosphate + stearoyl-CoA -> 1-acylglycerol-3P-stea + CoA  (cytosol)
   Genes: GPAM or GPAT4
   Evidence: PMID 12573444, 17170135, 17389595

19. HMR_0500, EC 2.3.1.15
   (13Z)-octadecenoyl-CoA + sn-glycerol-3-phosphate -> 1-acylglycerol-3P-13-octade + CoA  (cytosol)
   Genes: GPAM or GPAT4
   Evidence: PMID 12573444, 17170135, 17389595

20. HMR_0501, EC 2.3.1.15
   cis-vaccenoyl-CoA + sn-glycerol-3-phosphate -> 1-acylglycerol-3P-cis-vac + CoA  (cytosol)
   Genes: GPAM or GPAT4
   Evidence: PMID 12573444, 17170135, 17389595

21. HMR_0502, EC 2.3.1.15
   oleoyl-CoA + sn-glycerol-3-phosphate -> 1-acylglycerol-3P-ol + CoA  (cytosol)
   Genes: GPAM or GPAT4
   Evidence: PMID 12573444, 17170135, 17389595

22. HMR_0503, EC 2.3.1.15
   (9E)-octadecenoyl-CoA + sn-glycerol-3-phosphate -> 1-acylglycerol-3P-9-octade + CoA  (cytosol)
   Genes: GPAM or GPAT4
   Evidence: PMID 12573444, 17170135, 17389595

23. HMR_0504, EC 2.3.1.15
   (7Z)-octadecenoyl-CoA + sn-glycerol-3-phosphate -> 1-acylglycerol-3P-7-octade + CoA  (cytosol)
   Genes: GPAM or GPAT4
   Evidence: PMID 12573444, 17170135, 17389595

24. HMR_0505, EC 2.3.1.15
   (6Z,9Z)-octadecadienoyl-CoA + sn-glycerol-3-phosphate -> 1-acylglycerol-3P-6,9-octa + CoA  (cytosol)
   Genes: GPAM or GPAT4
   Evidence: PMID 12573444, 17170135, 17389595

25. HMR_0506, EC 2.3.1.15
   nonadecanoyl-CoA + sn-glycerol-3-phosphate -> 1-acylglycerol-3P-nanode + CoA  (cytosol)
   Genes: GPAM or GPAT4

26. HMR_0507, EC 2.3.1.15
   eicosanoyl-CoA + sn-glycerol-3-phosphate -> 1-acylglycerol-3P-eico + CoA  (cytosol)
   Genes: GPAM or GPAT4
   Evidence: PMID 12573444, 17170135, 17389595

27. HMR_0508, EC 2.3.1.15
   (13Z)-eicosenoyl-CoA + sn-glycerol-3-phosphate -> 1-acylglycerol-3P-13-eicose + CoA  (cytosol)
   Genes: GPAM or GPAT4
   Evidence: PMID 12573444, 17170135, 17389595

28. HMR_0509, EC 2.3.1.15
   (11Z)-eicosenoyl-CoA + sn-glycerol-3-phosphate -> 1-acylglycerol-3P-11-eico + CoA  (cytosol)
   Genes: GPAM or GPAT4
   Evidence: PMID 12573444, 17170135, 17389595

29. HMR_0510, EC 2.3.1.15
   9-eicosenoyl-CoA + sn-glycerol-3-phosphate -> 1-acylglycerol-3P-9-eicose + CoA  (cytosol)
   Genes: GPAM or GPAT4
   Evidence: PMID 12573444, 17170135, 17389595

30. HMR_0511, EC 2.3.1.15
   (8Z,11Z)-eicosadienoyl-CoA + sn-glycerol-3-phosphate -> 1-acylglycerol-3P-8,11-eico + CoA  (cytosol)
   Genes: GPAM or GPAT4
   Evidence: PMID 12573444, 17170135, 17389595

31. HMR_0512, EC 2.3.1.15
   (5Z,8Z,11Z)-eicosatrienoyl-CoA + sn-glycerol-3-phosphate -> 1-acylglycerol-3P-5,8,11-eico + CoA  (cytosol)
   Genes: GPAM or GPAT4
   Evidence: PMID 12573444, 17170135, 17389595

32. HMR_0513, EC 2.3.1.15
   heneicosanoyl-CoA + sn-glycerol-3-phosphate -> 1-acylglycerol-3P-heneico + CoA  (cytosol)
   Genes: GPAM or GPAT4

33. HMR_0514, EC 2.3.1.15
   docosanoyl-CoA + sn-glycerol-3-phosphate -> 1-acylglycerol-3P-docosa + CoA  (cytosol)
   Genes: GPAM or GPAT4
   Evidence: PMID 12573444, 17170135, 17389595

34. HMR_0515, EC 2.3.1.15
   (13Z)-docosenoyl-CoA + sn-glycerol-3-phosphate -> 1-acylglycerol-3P-13-docose + CoA  (cytosol)
   Genes: GPAM or GPAT4
   Evidence: PMID 12573444, 17170135, 17389595

35. HMR_0516, EC 2.3.1.15
   (11Z)-docosenoyl-CoA + sn-glycerol-3-phosphate -> 1-acylglycerol-3P-11-docose + CoA  (cytosol)
   Genes: GPAM or GPAT4
   Evidence: PMID 12573444, 17170135, 17389595

36. HMR_0517, EC 2.3.1.15
   sn-glycerol-3-phosphate + tricosanoyl-CoA -> 1-acylglycerol-3P-trico + CoA  (cytosol)
   Genes: GPAM or GPAT4
   Evidence: PMID 12573444, 17170135, 17389595

37. HMR_0518, EC 2.3.1.15
   sn-glycerol-3-phosphate + tetracosanoyl-CoA -> 1-acylglycerol-3P-tetraco + CoA  (cytosol)
   Genes: GPAM or GPAT4
   Evidence: PMID 12573444, 17170135, 17389595

38. HMR_0519, EC 2.3.1.15
   (15Z)-tetracosenoyl-CoA + sn-glycerol-3-phosphate -> 1-acylglycerol-3P-15-tetra + CoA  (cytosol)
   Genes: GPAM or GPAT4
   Evidence: PMID 12573444, 17170135, 17389595

39. HMR_0520, EC 2.3.1.15
   hexacosanoyl-CoA + sn-glycerol-3-phosphate -> 1-acylglycerol-3P-hexacosa + CoA  (cytosol)
   Genes: GPAM or GPAT4
   Evidence: PMID 12573444, 17170135, 17389595

40. HMR_0521, EC 2.3.1.15
   hexacosenoyl-CoA + sn-glycerol-3-phosphate -> 1-acylglycerol-3P-hexecose + CoA  (cytosol)
   Genes: GPAM or GPAT4
   Evidence: PMID 12573444, 17170135, 17389595

41. HMR_0522, EC 2.3.1.15
   linolenoyl-CoA + sn-glycerol-3-phosphate -> 1-acylglycerol-3P-linolen + CoA  (cytosol)
   Genes: GPAM or GPAT4
   Evidence: PMID 12573444, 17170135, 17389595

42. HMR_0523, EC 2.3.1.15
   (6Z,9Z,12Z,15Z)-octadecatetraenoyl-CoA + sn-glycerol-3-phosphate -> 1-acylglycerol-3P-6,9,12,15-octa + CoA  (cytosol)
   Genes: GPAM or GPAT4
   Evidence: PMID 12573444, 17170135, 17389595

43. HMR_0524, EC 2.3.1.15
   (8Z,11Z,14Z,17Z)-eicosatetraenoyl-CoA + sn-glycerol-3-phosphate -> 1-acylglycerol-3P-8,11,14,17-eico + CoA  (cytosol)
   Genes: GPAM or GPAT4
   Evidence: PMID 12573444, 17170135, 17389595

44. HMR_0525, EC 2.3.1.15
   (5Z,8Z,11Z,14Z,17Z)-eicosapentaenoyl-CoA + sn-glycerol-3-phosphate -> 1-acylglycerol-3P-5,8,11,14,17-eico + CoA  (cytosol)
   Genes: GPAM or GPAT4
   Evidence: PMID 12573444, 17170135, 17389595

45. HMR_0526, EC 2.3.1.15
   (7Z,10Z,13Z,16Z,19Z)-docosapentaenoyl-CoA + sn-glycerol-3-phosphate -> 1-acylglycerol-3P-7,10,13,16,19-docosa + CoA  (cytosol)
   Genes: GPAM or GPAT4
   Evidence: PMID 12573444, 17170135, 17389595

46. HMR_0527, EC 2.3.1.15
   (9Z,12Z,15Z,18Z,21Z)-tetracosapentaenoyl-CoA + sn-glycerol-3-phosphate -> 1-acylglycerol-3P-9,12,15,18,21-tetra + CoA  (cytosol)
   Genes: GPAM or GPAT4
   Evidence: PMID 12573444, 17170135, 17389595

47. HMR_0528, EC 2.3.1.15
   (6Z,9Z,12Z,15Z,18Z,21Z)-tetracosahexaenoyl-CoA + sn-glycerol-3-phosphate -> 1-acylglycerol-3P-6,9,12,15,18,21-tetra + CoA  (cytosol)
   Genes: GPAM or GPAT4
   Evidence: PMID 12573444, 17170135, 17389595

48. HMR_0529, EC 2.3.1.15
   (4Z,7Z,10Z,13Z,16Z,19Z)-docosahexaenoyl-CoA + sn-glycerol-3-phosphate -> 1-acylglycerol-3P-4,7,10,13,16,19-doco + CoA  (cytosol)
   Genes: GPAM or GPAT4
   Evidence: PMID 12573444, 17170135, 17389595

49. HMR_0530, EC 2.3.1.15
   (11Z,14Z,17Z)-eicosatrienoyl-CoA + sn-glycerol-3-phosphate -> 1-acylglycerol-3P-11,14,17-eico + CoA  (cytosol)
   Genes: GPAM or GPAT4
   Evidence: PMID 12573444, 17170135, 17389595

50. HMR_0531, EC 2.3.1.15
   13,16,19-docosatrienoyl-CoA + sn-glycerol-3-phosphate -> 1-acylglycerol-3P-13,16,19-doco + CoA  (cytosol)
   Genes: GPAM or GPAT4
   Evidence: PMID 12573444, 17170135, 17389595

51. HMR_0532, EC 2.3.1.15
   10,13,16,19-docosatetraenoyl-CoA + sn-glycerol-3-phosphate -> 1-acylglycerol-3P-10,13,16,19-doco + CoA  (cytosol)
   Genes: GPAM or GPAT4
   Evidence: PMID 12573444, 17170135, 17389595

52. HMR_0533, EC 2.3.1.15
   12,15,18,21-tetracosatetraenoyl-CoA + sn-glycerol-3-phosphate -> 1-acylglycerol-3P-12,15,18,21-tetra + CoA  (cytosol)
   Genes: GPAM or GPAT4
   Evidence: PMID 12573444, 17170135, 17389595

53. HMR_0534, EC 2.3.1.15
   linoleoyl-CoA + sn-glycerol-3-phosphate -> 1-acylglycerol-3P-lin + CoA  (cytosol)
   Genes: GPAM or GPAT4
   Evidence: PMID 12573444, 17170135, 17389595

54. HMR_0535, EC 2.3.1.15
   gamma-linolenoyl-CoA + sn-glycerol-3-phosphate -> 1-acylglycerol-3P-gamma-lin + CoA  (cytosol)
   Genes: GPAM or GPAT4
   Evidence: PMID 12573444, 17170135, 17389595

55. HMR_0536, EC 2.3.1.15
   dihomo-gamma-linolenoyl-CoA + sn-glycerol-3-phosphate -> 1-acylglycerol-3P-dihomo-gamma + CoA  (cytosol)
   Genes: GPAM or GPAT4
   Evidence: PMID 12573444, 17170135, 17389595

56. HMR_0537, EC 2.3.1.15
   arachidonyl-CoA + sn-glycerol-3-phosphate -> 1-acylglycerol-3P-arach + CoA  (cytosol)
   Genes: GPAM or GPAT4
   Evidence: PMID 12573444, 17170135, 17389595

57. HMR_0538, EC 2.3.1.15
   (7Z,10Z,13Z,16Z)-docosatetraenoyl-CoA + sn-glycerol-3-phosphate -> 1-acylglycerol-3P-7,10,13,16-docosa + CoA  (cytosol)
   Genes: GPAM or GPAT4
   Evidence: PMID 12573444, 17170135, 17389595

58. HMR_0539, EC 2.3.1.15
   (9Z,12Z,15Z,18Z)-tetracosatetraenoyl-CoA + sn-glycerol-3-phosphate -> 1-acylglycerol-3P-9,12,15,18-tetraco + CoA  (cytosol)
   Genes: GPAM or GPAT4
   Evidence: PMID 12573444, 17170135, 17389595

59. HMR_0540, EC 2.3.1.15
   (6Z,9Z,12Z,15Z,18Z)-tetracosapentaenoyl-CoA + sn-glycerol-3-phosphate -> 1-acylglycerol-3P-6,9,12,15,18-tetraco + CoA  (cytosol)
   Genes: GPAM or GPAT4
   Evidence: PMID 12573444, 17170135, 17389595

60. HMR_0541, EC 2.3.1.15
   (4Z,7Z,10Z,13Z,16Z)-docosapentaenoyl-CoA + sn-glycerol-3-phosphate -> 1-acylglycerol-3P-4,7,10,13,16-docosa + CoA  (cytosol)
   Genes: GPAM or GPAT4
   Evidence: PMID 12573444, 17170135, 17389595

61. HMR_0542, EC 2.3.1.15
   (11Z,14Z)-eicosadienoyl-CoA + sn-glycerol-3-phosphate -> 1-acylglycerol-3P-11,14-eicosa + CoA  (cytosol)
   Genes: GPAM or GPAT4
   Evidence: PMID 12573444, 17170135, 17389595

62. HMR_0543, EC 2.3.1.15
   (13Z,16Z)-docosadienoyl-CoA + sn-glycerol-3-phosphate -> 1-acylglycerol-3P-13,16-docosa + CoA  (cytosol)
   Genes: GPAM or GPAT4
   Evidence: PMID 12573444, 17170135, 17389595

63. HMR_0544, EC 2.3.1.15
   10,13,16-docosatrienoyl-CoA + sn-glycerol-3-phosphate -> 1-acylglycerol-3P-10,13,16-docosa + CoA  (cytosol)
   Genes: GPAM or GPAT4
   Evidence: PMID 12573444, 17170135, 17389595

64. HMR_0673, EC 2.7.1.94
   1-acylglycerol-LD-TG1 pool + ATP -> 1-acylglycerol-3P-LD-TG1 pool + ADP  (cytosol)
   Genes: AGK

65. HMR_0588, EC 2.3.1.51
   1-acylglycerol-3P-LD-TG1 pool + acyl-CoA-LD-TG2 pool -> CoA + phosphatidate-LD-TAG pool  (cytosol)
   Genes: ABHD5 or AGPAT4 or MBOAT2 or AGPAT5 or AGPAT3 or AGPAT2 or LCLAT1 or AGPAT1
   Evidence: PMID 16620771

66. HMR_0596, EC 3.1.3.4
   H2O + phosphatidate-LD-TAG pool -> 1,2-diacylglycerol-LD-TAG pool + Pi  (cytosol)
   Genes: PLPP1 or LPIN2 or PLPPR2 or PLPPR3 or LPIN3 or LPIN1 or PLPP2 or PLPP5 or PLPP3 or PLPP4
   Evidence: PMID 15258914, 8403799

67. HMR_0674, EC 2.7.1.94
   1-acylglycerol-LD-PC pool + ATP -> 1-acylglycerol-3P-LD-PC pool + ADP + H+  (cytosol)
   Genes: AGK

68. HMR_0675, EC 2.7.1.94
   1-acylglycerol-LD-PE pool + ATP -> 1-acylglycerol-3P-LD-PE pool + ADP + H+  (cytosol)
   Genes: AGK

69. HMR_0676, EC 2.7.1.94
   1-acylglycerol-LD-PS pool + ATP -> 1-acylglycerol-3P-LD-PS pool + ADP + H+  (cytosol)
   Genes: AGK

70. HMR_0677, EC 2.7.1.94
   1-acylglycerol-LD-PI pool + ATP -> 1-acylglycerol-3P-LD-PI pool + ADP + H+  (cytosol)
   Genes: AGK

71. Acylglycerol Kinase (HMR_0678), EC 2.7.1.94
   1-acylglycerol-LD-SM pool + ATP -> 1-acylglycerol-3P-LD-SM pool + ADP + H+  (cytosol)
   Genes: AGK

72. HMR_4390, EC 3.1.3.1
   DHAP + H2O <-> glycerone + Pi  (extracellular)
   Genes: ALPL
   Evidence: PMID 1730777, 3042787

73. HMR_5254, EC 3.1.1.4
   H2O + PC-LD pool -> 2-lysolecithin pool + fatty acid-LD-PC pool  (lysosome)
   Genes: PLA2G4C or PLA2G12A or JMJD7-PLA2G4B or PLAAT3 or PLA2G6 or PLA2G4B
   Evidence: PMID 11275266, 14744027, 7356635

74. HMR_7599, EC 2.7.8.1
   1-alkyl-2-acylglycerol + CDP-ethanolamine -> 1-alkyl-2-acylglycerophosphoethanolamine + CMP  (cytosol)
   Genes: CEPT1 or SELENOI

Genes: AKR1B1, AKR1A1, ADH6, ADH5, ALDH3A2, ALDH2, ALDH1B1, ALDH9A1, ALDH7A1, GPAM, GPAT4, ABHD5, AGPAT4, MBOAT2, AGPAT5, AGPAT3, AGPAT2, LCLAT1, AGPAT1, PLPP1, LPIN2, PLPPR2, PLPPR3, LPIN3, LPIN1, PLPP2, PLPP5, PLPP3, PLPP4, AGK, ALPL, PLA2G4C, PLA2G12A, JMJD7-PLA2G4B, PLAAT3, PLA2G6, PLA2G4B, CEPT1, SELENOI